Tryptophan metabolism in an organism or community that the file does not name
Subsystem of tarmodelcandida only guolv (hongzhonglu/AlphaGEM), a genome-scale metabolic model of an organism or community that the file does not name. It holds 17 reactions and 12 genes.

- H2O + indol-3-ylacetaldehyde + NADP(+) -> 2 H+ + indole-3-acetate + NADPH in the mitochondrion. aldehyde dehydrogenase (indole-3-acetaldehyde, NADP) (EC 1.2.1.5), encoded by A0A1D8PGT5. PMID 9675847.
- H+ + indole-3-pyruvate -> carbon dioxide + indol-3-ylacetaldehyde in the cytosol. indole-3-pyruvate decarboxylase (EC 4.1.1.-, 4.1.1.1, 4.1.1.43, 4.1.1.74), encoded by P83779. PMID 12902239.
- H2O + indol-3-ylacetaldehyde + NAD -> 2 H+ + indole-3-acetate + NADH in the cytosol. Indole-3-acetaldehyde:NAD+ oxidoreductase (EC 1.2.1.3), encoded by A0A1D8PC76. added after new annotation (PR #142)
- L-tryptophan + oxygen -> N-formyl-L-kynurenine in the cytosol. L-tryptophan:oxygen 2,3-oxidoreductase (decyclizing) (EC 1.13.11.52), encoded by A0A1D8PN08. PMID 12062417.
- H2O + N-formyl-L-kynurenine -> formate + H+ + L-kynurenine in the cytosol. N-formyl-L-kynurenine amidohydrolase (EC 3.5.1.9), encoded by Q59ZV4. PMID 18205391.
- H2O + L-kynurenine -> anthranilate + H+ + L-alanine in the cytosol. kynureninase (EC 3.7.1.3), encoded by Q59QC4. PMID 12062417.
- L-kynurenine + pyruvate <-> H2O + L-alanine + kynurenic acid in the cytosol. kynurenine aminotransferase (EC 2.6.1.7), encoded by A0A1D8PGM8. PMID 18205391. MetaNetX ID curated (PR #220) | alternative MetaNetX ID MNXR99596 (PR #220) | model.S(610,847) curated (PR #222)
- 2 H+ + NADPH + kynurenic acid -> H2O + NADP(+) + quinaldic acid in the cytosol. spontaneous kynurenic acid to quinaldic acid, no gene assigned. PMID 18205391. MetaNetX ID curated (PR #220) | KEGG ID curated (PR #220) | model.S(951,848) curated (PR #222) | model.S(955,848) curated (PR #222) | model.S(610,848) curated (PR #222) | model.S(601,848) curated (PR #222)
- H+ + L-kynurenine + NADPH + oxygen -> 3-hydroxy-L-kynurenine + H2O + NADP(+) in the cytosol. kynurenine 3-monooxygenase (EC 1.14.13.9), encoded by Q5A7M3. PMID 12062417.
- 3-hydroxy-L-kynurenine + H2O -> 3-hydroxyanthranilate + H+ + L-alanine in the cytosol. 3-hydroxy-L-kynurenine hydrolase (EC 3.7.1.3), encoded by Q59QC4. model.S(601,40) curated (PR #222)
- 3-hydroxyanthranilate + oxygen -> 2-amino-3-carboxymuconate-6-semialdehyde in the cytosol. 3-hydroxyanthranilate 3,4-dioxygenase (EC 1.13.11.6), encoded by Q59K86. PMID 9539135. KEGG ID curated (PR #220) | model.S(601,42) curated (PR #222)
- 2-amino-3-carboxymuconate-6-semialdehyde -> H+ + H2O + quinolinate in the cytosol. spontaneous 2-amino-3-carboxymuconate-6-semialdehyde to quinolinate, no gene assigned. PMID 18205391. model.S(601,849) curated (PR #222)
- 10-formyl-THF + L-tyrosine -> H+ + N-formyl-L-tyrosine + THF in the cytosol. L-tyrosine N-formyltransferase, encoded by A0A1D8PSU4. PMID 8706696.
- H+ + 2 N-formyl-L-tyrosine + NADPH -> N,N'-diformyldityrosine + NADP(+) in the cytosol. N-formyltyrosine oxidase (EC 1.14.14.-), encoded by Q5A6K0 and A0A1D8PSU4. PMID 8706696. MetaNetX ID curated (PR #220)
- cerotic acid + phytosphingosine -> ceramide-2 (C26) + H2O in the er. phytoceramidase (EC 1.14.14.-), encoded by Q5A6K0. MetaNetX ID curated (PR #220) | alternative MetaNetX ID MNXR110323 (PR #220) | model.S(611,709) curated (PR #222)
- H2O + (Indol-3-yl)acetamide -> ammonium + indole-3-acetate in the cytosol. Indole-3-acetamide amidohydrolase (EC 3.5.1.4), encoded by A0A1D8PPY3. added after new annotation (PR #142) | rxnDirection curated (PR #227)
- H2O + NAD + 5-Hydroxyindoleacetaldehyde <-> 2 H+ + NADH + 5-Hydroxyindoleacetate in the cytosol. 5-Hydroxyindoleacetaldehyde:NAD+ oxidoreductase (EC 1.2.1.3), encoded by A0A1D8PC76. added after new annotation (PR #142) | model.S(601,3662) curated (PR #222)

Genes: Q59QC4, Q59K86, A0A1D8PGT5, P83779, Q5A7M3, A0A1D8PN08, A0A1D8PSU4, Q59ZV4, Q5A6K0, A0A1D8PGM8, A0A1D8PPY3, A0A1D8PC76